262 (emmaatlls/git_repository_emma): Carbohydrate Metabolism
Organism: an organism or community that the file does not name
3 reactions and 3 genes.
The model file names no subsystems; reactions are grouped by the subsystem or pathway that their identifiers have in BiGG, VMH, KEGG or MetaCyc, so a group may be only a fragment of its pathway.

reaction | equation | compartment | EC | gene rule | PMID
N-acetyl-D-mannosamine kinase | N-Acetyl-D-mannosamine + ATP => N-Acetyl-D-mannosamine 6-phosphate + ADP + H+ | cytosol | - | HEJEAJ_00543 | -
Hexokinase (D-fructose:ATP) | ATP + D-Fructose => ADP + D-Fructose 6-phosphate + H+ | cytosol | - | HEJEAJ_00105 | -
Salicylate NADH oxygen oxidoreductase 1-hydroxylating | 2 H+ + NADH + O2 + Salicylate => Catechol + CO2 + H2O + NAD+ | cytosol | - | HEJEAJ_01047 | -